AGORA2 Streptococcus pneumoniae 2070109: Cholesterol metabolism
Organism: Streptococcus pneumoniae 2070109
7 reactions and 1 gene.

reaction | equation | compartment | EC | gene rule | PMID
DMATT: Dimethylallyltranstransferase | Dimethylallyl diphosphate + Isopentenyl diphosphate → Geranyl diphosphate + Diphosphate | cytosol | 2.5.1.1 | - | -
GRTT: Geranyltranstransferase | Geranyl diphosphate + Isopentenyl diphosphate → Farnesyl diphosphate + Diphosphate | cytosol | 2.5.1.10 | - | -
FT: Farnesyltranstransferase (Trans, Trans, Cis-Geranylgeranyl Diphosphate-Generating) | Farnesyl diphosphate + Isopentenyl diphosphate → Diphosphate + trans,trans,cis-Geranylgeranyl diphosphate | cytosol | 2.5.1.- | AMCSP04_RS04315 | -
SSQEPXS: (S)-2,3-epoxysqualene synthase | lanosterol → (S)-2,3-epoxysqualene | cytosol | 5.4.99.7 | - | -
SQLErev: Squalene epoxidase, endoplasmic reticular (nad[c]), reversed | (S)-2,3-epoxysqualene + H2O + NAD+ → H+ + NADH + O2 + squalene | cytosol | 1.14.13.132 | - | -
FRDPS: Farnesyl diphosphate synthase | NADP+ + 2 Diphosphate + squalene → 2 Farnesyl diphosphate + H+ + NADPH | cytosol | 2.5.1.21 | - | -
r0488: (R)-Mevalonate:NADP+ Oxidoreductase (Coa Acylating) | CoA + (R)-mevalonate + 2 NADP+ ⇌ 2 H+ + Hydroxymethylglutaryl-CoA + 2 NADPH | cytosol | 1.1.1.34 | - | -